m9-EX_glc_e7.44-imipenem_60minContext_Model (extrevaro/e-merlin): Cofactor and Prosthetic Group Biosynthesis,  Pyrroloquinoline quinone biosynthesis
Organism: Pseudomonas putida KT2440
6 reactions and 4 genes.
The model file names no subsystems; reactions are grouped by the subsystem or pathway that their identifiers have in BiGG, VMH, KEGG or MetaCyc, so a group may be only a fragment of its pathway.

1. Peptide pqqA ligase  glutamate tyrosine ligase
   Peptide pqqA from Pseudomonas putida MWTKPAYTDLRIGFEVTMYFANR → 2 H+ + Peptide pqqA from pseudomonas cycled  (cytosol)
   Genes: PP_0376 and PP_0380

2. PqqF endopeptidase
   4 H2O + Peptide pqqA from pseudomonas cycled → 2 amino 4 5 2 amino 2 carboxylatoethyl 2 hydroxyphenylpentanedioate + Tripeptide derivated from pqq biosynthesis  (cytosol)
   Genes: PP_0381

3. Pyrroloquinolone quinone biosynthesis  3pqq
   2 amino 4 5 2 amino 2 carboxylatoethyl 2 hydroxyphenylpentanedioate ⇌ 2 amino 4 3 2 amino 2 carboxylatoethyl 6 oxocyclohexa 1 4 dien 1 ylpentanedioate  (cytosol)

4. Pyrroloquinoline quinone biosynthesis  2pqq
   2 amino 4 3 2 amino 2 carboxylatoethyl 6 oxocyclohexa 1 4 dien 1 ylpentanedioate ⇌ 6 2 amino 2 carboxylatoethyl 1 2 3 4 tetrahydroquinoline 2 4 dicarboxylate + H2O  (cytosol)

5. Pyrroloquinoline quinone biosynthesis  1pqq
   6 2 amino 2 carboxylatoethyl 1 2 3 4 tetrahydroquinoline 2 4 dicarboxylate + O2 ⇌ 6 2 amino 2 carboxylatoethyl 7 hydroxy 8 oxo 1 2 3 4 7 8 hexahydroquinoline 2 4 dicarboxylate  (cytosol)

6. Pyrroloquinoline quinone synthase
   6 2 amino 2 carboxylatoethyl 7 hydroxy 8 oxo 1 2 3 4 7 8 hexahydroquinoline 2 4 dicarboxylate + 3 O2 ⇌ 2 Hydrogen peroxide + 2 H2O + Reduced pyrroloquinoline-quinone  (cytosol)
   Genes: PP_0378